One subsystem of H_volcanii_curated (amyschmid/Haloferax-volcanii-model), a genome-scale metabolic model of an organism or community that the file does not name: 7 reactions and 6 genes.
The model file names no subsystems; reactions are grouped by the subsystem or pathway that their identifiers have in BiGG, VMH, KEGG or MetaCyc, so a group may be only a fragment of its pathway.

1. LL-2,6-Diaminoheptanedioate 2-epimerase, EC 5.1.1.7
   LL-2,6-Diaminopimelate ⇌ meso-2,6-Diaminopimelate  (cytosol_0)
   Genes: fig|309800__SBML_DOT6SBML_DOT__peg.2065

2. meso 2 6 diaminoheptanedioate carboxy lyase L lysine forming, EC 4.1.1.20
   H+ + meso-2,6-Diaminopimelate → CO2 + L-Lysine  (cytosol_0)
   Genes: fig|309800__SBML_DOT6SBML_DOT__peg.2066

3. N6 L 1 3 Dicarboxypropyl L lysine NAD oxidoreductase L lysine forming, EC 1.5.1.7
   H2O + NAD + Saccharopine ⇌ NADH + 2-Oxoglutarate + L-Lysine + H+  (cytosol_0)
   Genes: (fig|309800__SBML_DOT6SBML_DOT__peg.1737) or (fig|309800__SBML_DOT6SBML_DOT__peg.4007)

4. UDP N acetylmuramoyl L alanyl D glutamate L meso 2 6 diaminoheptanedioate gamma ligase ADP forming, EC 6.3.2.13
   ATP + meso-2,6-Diaminopimelate + UDP-N-acetylmuramoyl-L-alanyl-D-glutamate → ADP + Phosphate + H+ + UDP-N-acetylmuramoyl-L-alanyl-D-gamma-glutamyl-meso-2-6-diaminopimelate  (cytosol_0)
   Genes: unknown gene

5. UDP N acetylmuramoyl L alanyl D glutamyl meso 2 6 diaminoheptanedioate D alanyl D alanine ligaseADP forming, EC 6.3.2.10, 6.3.2.15
   ATP + Ala-Ala + UDP-N-acetylmuramoyl-L-alanyl-D-gamma-glutamyl-meso-2-6-diaminopimelate → ADP + Phosphate + H+ + UDP-N-acetylmuramoyl-L-alanyl-D-glutamyl-6-carboxy-L-lysyl-D-alanyl- D-alanine  (cytosol_0)
   Genes: fig|309800__SBML_DOT6SBML_DOT__peg.1969

6. rxn03012, EC 3.5.99.-
   L-2-Amino-6-oxopimelate → H2O + H+ + tetrahydrodipicolinate  (cytosol_0)
   Genes: unknown gene

7. Succinyl CoA 2 3 4 5 tetrahydropyridine 2 6 dicarboxylate N succinyltransferase, EC 2.3.1.117
   H2O + Succinyl-CoA + tetrahydrodipicolinate → CoA + N-Succinyl-L-2-amino-6-oxopimelate  (cytosol_0)
   Genes: (fig|309800__SBML_DOT6SBML_DOT__peg.2067) or (fig|309800__SBML_DOT6SBML_DOT__peg.2067)

Subsystem: Lysine biosynthesis